A KEGG organism pathway
Organism: Roseovarius sp. THAF27 (Prokaryotes > Bacteria > Alphaproteobacteria > Roseovarius) (part 4 of 8)
The steps and any description are KEGG's general ones. This genome's genes are matched to them by orthology.

[Reaction sequence 54]
Step 11: Dihydropteroate <=> Dihydrofolate. ATP + Dihydropteroate + L-Glutamate <=> ADP + Orthophosphate + Dihydrofolate (R02237, EC 6.3.2.12, 6.3.2.17). Catalysed by dihydrofolate synthase / folylpolyglutamate synthase: fgs (FIU89_01520).
Step 12: Dihydrofolate <=> Tetrahydrofolate. Tetrahydrofolate + NAD+ <=> Dihydrofolate + NADH + H+ (R00936, EC 1.5.1.3). Catalysed by dihydrofolate reductase: dhfrIII (FIU89_12945). Alternatively: Tetrahydrofolate + NADP+ <=> Dihydrofolate + NADPH + H+ (R00939, EC 1.5.1.3). Catalysed by dihydrofolate reductase: dhfrIII.

[Reaction sequence 55 (genes listed for only part of it)]
Step 1: Acetyl-CoA <=> Pyruvate. Reaction R01196 or R10866. No gene is listed for this step.
Step 2: Pyruvate <=> Phosphoenolpyruvate. Reaction R00206 (ppdK), as in step 2 of reaction sequence 49.
Step 3: Phosphoenolpyruvate <=> Oxaloacetate. Orthophosphate + Oxaloacetate <=> H2O + Phosphoenolpyruvate + CO2 (R00345, EC 4.1.1.31). Catalysed by phosphoenolpyruvate carboxylase: ppc (FIU89_17475).
- Alternative to steps 2-3: Pyruvate <=> Oxaloacetate. ATP + Pyruvate + HCO3- <=> ADP + Orthophosphate + Oxaloacetate (R00344, EC 6.4.1.1). Catalysed by pyruvate carboxylase: cfiB (FIU89_06610).
Step 4: Oxaloacetate <=> (S)-Malate. Reaction R00342 (mdh2), as in step 10 of reaction sequence 4.
Step 5: (S)-Malate <=> Fumarate. Reaction R01082 (fumC), as in step 9 of reaction sequence 4.
Step 6: Fumarate <=> Succinate. Reaction R02164 (sdhA, sdhB, sdhC), as in step 8 of reaction sequence 4.
Step 7: Succinate <=> Succinyl-CoA. Reaction R00405 (sucD1, sucD2, sucD4, sucC2, sucC4), as in step 7 of reaction sequence 4.
Step 8: Succinyl-CoA <=> 2-Oxoglutarate. Reaction R01197. No gene is listed for this step.
Step 9: 2-Oxoglutarate <=> Isocitrate. Reaction R00267 (icd), as in step 3 of reaction sequence 4.
Step 10: Isocitrate <=> cis-Aconitate. Reaction R01900 (acnA, citB), as in step 2 of reaction sequence 4.
Step 11: cis-Aconitate <=> Citrate. Reaction R01325 (acnA, citB), as in step 2 of reaction sequence 4.
Step 12: Citrate <=> (3S)-Citryl-CoA. Reaction R01322. No gene is listed for this step.
Step 13: (3S)-Citryl-CoA <=> Oxaloacetate + Acetyl-CoA. Reaction R00354. No gene is listed for this step.

[Reaction sequence 56 (genes listed for only part of it)]
Step 1: Uroporphyrinogen III <=> Precorrin 2. 2 S-Adenosyl-L-methionine + Uroporphyrinogen III <=> 2 S-Adenosyl-L-homocysteine + Precorrin 2 (R03194, EC 2.1.1.107). Catalysed by uroporphyrin-III C-methyltransferase / precorrin-2 dehydrogenase / sirohydrochlorin ferrochelatase: cysG2 (FIU89_08315); uroporphyrin-III C-methyltransferase: sumT (FIU89_17385).
Step 2: Precorrin 2 <=> Sirohydrochlorin. Precorrin 2 + NAD+ <=> Sirohydrochlorin + NADH + H+ (R03947, EC 1.3.1.76). Catalysed by uroporphyrin-III C-methyltransferase / precorrin-2 dehydrogenase / sirohydrochlorin ferrochelatase: cysG2.
Step 3: Sirohydrochlorin <=> Cobalt-sirohydrochlorin. Reaction R05807. No gene is listed for this step.
Step 4: Cobalt-sirohydrochlorin <=> Cobalt-factor III. Cobalt-sirohydrochlorin + S-Adenosyl-L-methionine <=> Cobalt-factor III + S-Adenosyl-L-homocysteine (R05808, EC 2.1.1.151). Catalysed by precorrin-2/cobalt-factor-2 C20-methyltransferase: cobI (FIU89_17350).
Step 5: Cobalt-factor III <=> Cobalt-precorrin 4. S-Adenosyl-L-methionine + Cobalt-factor III + Reduced acceptor <=> S-Adenosyl-L-homocysteine + Cobalt-precorrin 4 + Acceptor (R11580, EC 2.1.1.272). Catalysed by precorrin-3B C17-methyltransferase / cobalt-factor III methyltransferase: cobJ (FIU89_17355).
Step 6: Cobalt-precorrin 4 <=> Cobalt-precorrin 5A. Cobalt-precorrin 4 + S-Adenosyl-L-methionine <=> Cobalt-precorrin 5A + S-Adenosyl-L-homocysteine (R05810, EC 2.1.1.271). Catalysed by precorrin-4/cobalt-precorrin-4 C11-methyltransferase: cobM (FIU89_17375).
Step 7: Cobalt-precorrin 5A <=> Cobalt-precorrin 5B. Reaction R07772. No gene is listed for this step.
Step 8: Cobalt-precorrin 5B <=> Cobalt-precorrin 6. Reaction R07773. No gene is listed for this step.
Step 9: Cobalt-precorrin 6 <=> Cobalt-dihydro-precorrin 6. Cobalt-precorrin 6 + NADH + H+ <=> Cobalt-dihydro-precorrin 6 + NAD+ (R05812, EC 1.3.1.106). Catalysed by precorrin-6A/cobalt-precorrin-6A reductase: cobK1 (FIU89_08185), cobK2 (FIU89_17360).
Step 10: Cobalt-dihydro-precorrin 6 <=> Cobalt-precorrin 7. Cobalt-dihydro-precorrin 6 + S-Adenosyl-L-methionine <=> Cobalt-precorrin 7 + S-Adenosyl-L-homocysteine + CO2 (R07774, EC 2.1.1.196). Catalysed by precorrin-6B C5,15-methyltransferase / cobalt-precorrin-6B C5,C15-methyltransferase: cobL (FIU89_17365).
Step 11: Cobalt-precorrin 7 <=> Cobalt-precorrin 8. Cobalt-precorrin 7 + S-Adenosyl-L-methionine <=> Cobalt-precorrin 8 + S-Adenosyl-L-homocysteine (R07775, EC 2.1.1.289). Catalysed by precorrin-6B C5,15-methyltransferase / cobalt-precorrin-6B C5,C15-methyltransferase: cobL.
Step 12: Cobalt-precorrin 8 <=> Cobyrinate (R05814, EC 5.4.99.60). Catalysed by precorrin-8X/cobalt-precorrin-8 methylmutase: cobH (FIU89_17345).
Step 13: Cobyrinate <=> Cob(II)yrinate a,c diamide. Cobyrinate + 2 L-Glutamine + 2 ATP + 2 H2O <=> Cob(II)yrinate a,c diamide + 2 L-Glutamate + 2 ADP + 2 Orthophosphate (R05815, EC 6.3.5.11). Catalysed by cobyrinic acid a,c-diamide synthase: cobB2 (FIU89_17380).

[Reaction sequence 57 (genes listed for only part of it)]
Step 1: 5-Phospho-alpha-D-ribose 1-diphosphate <=> 1-(5-Phospho-D-ribosyl)-ATP. 1-(5-Phospho-D-ribosyl)-ATP + Diphosphate <=> ATP + 5-Phospho-alpha-D-ribose 1-diphosphate (R01071, EC 2.4.2.17). Catalysed by ATP phosphoribosyltransferase: hisG (FIU89_05550); ATP phosphoribosyltransferase regulatory subunit: hisZ (FIU89_05545).
Step 2: 1-(5-Phospho-D-ribosyl)-ATP <=> Phosphoribosyl-AMP. 1-(5-Phospho-D-ribosyl)-ATP + H2O <=> Phosphoribosyl-AMP + Diphosphate (R04035, EC 3.6.1.31). Catalysed by phosphoribosyl-ATP pyrophosphohydrolase: hisE (FIU89_06550).
Step 3: Phosphoribosyl-AMP <=> 5-(5-Phospho-D-ribosylaminoformimino)-1-(5-phosphoribosyl)-imidazole-4-carboxamide. Phosphoribosyl-AMP + H2O <=> 5-(5-Phospho-D-ribosylaminoformimino)-1-(5-phosphoribosyl)-imidazole-4-carboxamide (R04037, EC 3.5.4.19). Catalysed by phosphoribosyl-AMP cyclohydrolase: FIU89_03620.
Step 4: 5-(5-Phospho-D-ribosylaminoformimino)-1-(5-phosphoribosyl)-imidazole-4-carboxamide <=> N-(5'-Phospho-D-1'-ribulosylformimino)-5-amino-1-(5''-phospho-D-ribosyl)-4-imidazolecarboxamide (R04640, EC 5.3.1.16). Catalysed by phosphoribosylformimino-5-aminoimidazole carboxamide ribotide isomerase: hisA1 (FIU89_06575), hisA2 (FIU89_08055).
Step 5: N-(5'-Phospho-D-1'-ribulosylformimino)-5-amino-1-(5''-phospho-D-ribosyl)-4-imidazolecarboxamide <=> D-erythro-1-(Imidazol-4-yl)glycerol 3-phosphate. N-(5'-Phospho-D-1'-ribulosylformimino)-5-amino-1-(5''-phospho-D-ribosyl)-4-imidazolecarboxamide + L-Glutamine <=> D-erythro-1-(Imidazol-4-yl)glycerol 3-phosphate + 1-(5'-Phosphoribosyl)-5-amino-4-imidazolecarboxamide + L-Glutamate (R04558, EC 4.3.2.10). Catalysed by imidazole glycerol-phosphate synthase subunit HisF: hisF (FIU89_06555); imidazole glycerol-phosphate synthase subunit HisH: hisH1 (FIU89_06590).
Step 6: D-erythro-1-(Imidazol-4-yl)glycerol 3-phosphate <=> 3-(Imidazol-4-yl)-2-oxopropyl phosphate. D-erythro-1-(Imidazol-4-yl)glycerol 3-phosphate <=> 3-(Imidazol-4-yl)-2-oxopropyl phosphate + H2O (R03457, EC 4.2.1.19). Catalysed by imidazoleglycerol-phosphate dehydratase: hisB (FIU89_06595).
Step 7: 3-(Imidazol-4-yl)-2-oxopropyl phosphate <=> L-Histidinol phosphate. L-Histidinol phosphate + 2-Oxoglutarate <=> 3-(Imidazol-4-yl)-2-oxopropyl phosphate + L-Glutamate (R03243, EC 2.6.1.9). Catalysed by histidinol-phosphate aminotransferase: hisC1 (FIU89_02845), hisC2 (FIU89_05895).
Step 8: L-Histidinol phosphate <=> L-Histidinol. Reaction R03013. No gene is listed for this step.
Step 9: L-Histidinol <=> L-Histidinal. L-Histidinol + NAD+ <=> L-Histidinal + NADH + H+ (R03012, EC 1.1.1.23). Catalysed by histidinol dehydrogenase: hisD (FIU89_02765).
Step 10: L-Histidinal <=> L-Histidine. L-Histidinal + H2O + NAD+ <=> L-Histidine + NADH + H+ (R01163, EC 1.1.1.23). Catalysed by histidinol dehydrogenase: hisD.

[Reaction sequence 58 (genes listed for only part of it)]
Step 1: L-Glutamate <=> L-Glutamyl-tRNA(Glu). tRNA(Glu) + L-Glutamate + ATP <=> L-Glutamyl-tRNA(Glu) + Diphosphate + AMP (R05578, EC 6.1.1.17). Catalysed by glutamyl-tRNA synthetase: gltX1 (FIU89_08735), gltX3 (FIU89_15695).
Step 2: L-Glutamyl-tRNA(Glu) <=> (S)-4-Amino-5-oxopentanoate. Reaction R04109. No gene is listed for this step.
Step 3: (S)-4-Amino-5-oxopentanoate <=> 5-Aminolevulinate. 5-Aminolevulinate <=> (S)-4-Amino-5-oxopentanoate (R02272, EC 5.4.3.8). Catalysed by glutamate-1-semialdehyde 2,1-aminomutase: hemL (FIU89_04715).
Step 4: 5-Aminolevulinate <=> Porphobilinogen. 2 5-Aminolevulinate <=> Porphobilinogen + 2 H2O (R00036, EC 4.2.1.24). Catalysed by porphobilinogen synthase: hemB (FIU89_10465).
Step 5: Porphobilinogen <=> Hydroxymethylbilane. 4 Porphobilinogen + H2O <=> Hydroxymethylbilane + 4 Ammonia (R00084, EC 2.5.1.61). Catalysed by hydroxymethylbilane synthase: hemC (FIU89_17940).
Step 6: Hydroxymethylbilane <=> Uroporphyrinogen III. Reaction R03165. No gene is listed for this step.
Step 7: Uroporphyrinogen III <=> Coproporphyrinogen III. Uroporphyrinogen III <=> Coproporphyrinogen III + 4 CO2 (R03197, EC 4.1.1.37). Catalysed by uroporphyrinogen decarboxylase: hemE (FIU89_17945).
Step 8: Coproporphyrinogen III <=> Protoporphyrinogen IX. Coproporphyrinogen III + Oxygen <=> Protoporphyrinogen IX + 2 CO2 + 2 H2O (R03220, EC 1.3.3.3). Catalysed by coproporphyrinogen III oxidase: hemF (FIU89_02025). Alternatively: Coproporphyrinogen III + 2 S-Adenosyl-L-methionine <=> Protoporphyrinogen IX + 2 CO2 + 2 L-Methionine + 2 5'-Deoxyadenosine (R06895, EC 1.3.98.3). Catalysed by oxygen-independent coproporphyrinogen III oxidase: hemN1 (FIU89_18195).
Step 9: Protoporphyrinogen IX <=> Protoporphyrin. Protoporphyrinogen IX + 3 Acceptor <=> Protoporphyrin + 3 Reduced acceptor (R12605, EC 1.3.99.-). Catalysed by protoporphyrinogen IX oxidase: FIU89_20375.
Step 10: Protoporphyrin <=> Heme. Protoporphyrin + Fe2+ <=> Heme + 2 H+ (R00310, EC 4.98.1.1). Catalysed by protoporphyrin/coproporphyrin ferrochelatase: hemH (FIU89_20525).

[Reaction sequence 59 (genes listed for only part of it)]
Step 1: Uroporphyrinogen III <=> Precorrin 2. Reaction R03194 (cysG2, sumT), as in step 1 of reaction sequence 56.
Step 2: Precorrin 2 <=> Precorrin 3A. S-Adenosyl-L-methionine + Precorrin 2 <=> S-Adenosyl-L-homocysteine + Precorrin 3A + H+ (R03948, EC 2.1.1.130). Catalysed by precorrin-2/cobalt-factor-2 C20-methyltransferase: cobI.
Step 3: Precorrin 3A <=> Precorrin 3B. Reaction R05217. No gene is listed for this step.
Step 4: Precorrin 3B <=> Precorrin 4. S-Adenosyl-L-methionine + Precorrin 3B <=> S-Adenosyl-L-homocysteine + Precorrin 4 (R05180, EC 2.1.1.131). Catalysed by precorrin-3B C17-methyltransferase / cobalt-factor III methyltransferase: cobJ.
Step 5: Precorrin 4 <=> Precorrin 5. S-Adenosyl-L-methionine + Precorrin 4 <=> S-Adenosyl-L-homocysteine + Precorrin 5 (R05181, EC 2.1.1.133). Catalysed by precorrin-4/cobalt-precorrin-4 C11-methyltransferase: cobM.
Step 6: Precorrin 5 <=> Precorrin 6X. Reaction R05219. No gene is listed for this step.
Step 7: Precorrin 6X <=> Precorrin 6Y. Precorrin 6Y + NADP+ <=> Precorrin 6X + NADPH + H+ (R05150, EC 1.3.1.54). Catalysed by precorrin-6A/cobalt-precorrin-6A reductase: cobK1, cobK2.
Step 8: Precorrin 6Y <=> Precorrin 8X. 2 S-Adenosyl-L-methionine + Precorrin 6Y <=> 2 S-Adenosyl-L-homocysteine + Precorrin 8X + CO2 (R05149, EC 2.1.1.132). Catalysed by precorrin-6B C5,15-methyltransferase / cobalt-precorrin-6B C5,C15-methyltransferase: cobL.
Step 9: Precorrin 8X <=> Hydrogenobyrinate (R05177, EC 5.4.99.61). Catalysed by precorrin-8X/cobalt-precorrin-8 methylmutase: cobH.
Step 10: Hydrogenobyrinate <=> Hydrogenobyrinate a,c diamide. Hydrogenobyrinate + 2 L-Glutamine + 2 ATP + 2 H2O <=> Hydrogenobyrinate a,c diamide + 2 Orthophosphate + 2 L-Glutamate + 2 ADP (R05224, EC 6.3.5.9). Catalysed by cobyrinic acid a,c-diamide synthase: cobB2.
Step 11: Hydrogenobyrinate a,c diamide <=> Cob(II)yrinate a,c diamide. Hydrogenobyrinate a,c diamide + Cobalt ion + ATP + H2O <=> Cob(II)yrinate a,c diamide + Orthophosphate + ADP + H+ (R05227, EC 6.6.1.2). Catalysed by cobaltochelatase CobN: cobN2 (FIU89_17335); cobaltochelatase CobS: cobS1 (FIU89_12465); cobaltochelatase CobT: cobT (FIU89_07845).

[Reaction sequence 60 (genes listed for only part of it)]
Step 1: GTP <=> 2,5-Diamino-6-(5-phospho-D-ribosylamino)pyrimidin-4(3H)-one. GTP + 4 H2O <=> Formate + 2,5-Diamino-6-(5-phospho-D-ribosylamino)pyrimidin-4(3H)-one + 2 Orthophosphate (R00425, EC 3.5.4.25). Catalysed by GTP cyclohydrolase II: ribA1 (FIU89_07505), ribA2 (FIU89_12695); 3,4-dihydroxy 2-butanone 4-phosphate synthase / GTP cyclohydrolase II: ribBA (FIU89_06290).
Step 2: 2,5-Diamino-6-(5-phospho-D-ribosylamino)pyrimidin-4(3H)-one <=> 5-Amino-6-(5'-phosphoribosylamino)uracil. 2,5-Diamino-6-(5-phospho-D-ribosylamino)pyrimidin-4(3H)-one + H2O <=> 5-Amino-6-(5'-phosphoribosylamino)uracil + Ammonia (R03459, EC 3.5.4.26). Catalysed by diaminohydroxyphosphoribosylaminopyrimidine deaminase / 5-amino-6-(5-phosphoribosylamino)uracil reductase: ribD2 (FIU89_14540).
Step 3: 5-Amino-6-(5'-phosphoribosylamino)uracil <=> 5-Amino-6-(5'-phospho-D-ribitylamino)uracil. 5-Amino-6-(5'-phospho-D-ribitylamino)uracil + NADP+ <=> 5-Amino-6-(5'-phosphoribosylamino)uracil + NADPH + H+ (R03458, EC 1.1.1.193). Catalysed by diaminohydroxyphosphoribosylaminopyrimidine deaminase / 5-amino-6-(5-phosphoribosylamino)uracil reductase: ribD2.
Step 4: 5-Amino-6-(5'-phospho-D-ribitylamino)uracil <=> 5-Amino-6-(1-D-ribitylamino)uracil. Reaction R07280. No gene is listed for this step.
Step 5: New starting compound: D-Ribulose 5-phosphate <=> L-3,4-Dihydroxybutan-2-one 4-phosphate. D-Ribulose 5-phosphate <=> L-3,4-Dihydroxybutan-2-one 4-phosphate + Formate (R07281, EC 4.1.99.12). Catalysed by 3,4-dihydroxy 2-butanone 4-phosphate synthase / GTP cyclohydrolase II: ribBA.
Step 6: 5-Amino-6-(1-D-ribitylamino)uracil + L-3,4-Dihydroxybutan-2-one 4-phosphate <=> 6,7-Dimethyl-8-(D-ribityl)lumazine. 5-Amino-6-(1-D-ribitylamino)uracil + L-3,4-Dihydroxybutan-2-one 4-phosphate <=> 6,7-Dimethyl-8-(D-ribityl)lumazine + 2 H2O + Orthophosphate (R04457, EC 2.5.1.78). Catalysed by 6,7-dimethyl-8-ribityllumazine synthase: ribH1 (FIU89_06285).
Step 7: 6,7-Dimethyl-8-(D-ribityl)lumazine <=> Riboflavin. 2 6,7-Dimethyl-8-(D-ribityl)lumazine <=> Riboflavin + 5-Amino-6-(1-D-ribitylamino)uracil (R00066, EC 2.5.1.9). Catalysed by riboflavin synthase: ribE (FIU89_14485).
Step 8: Riboflavin <=> FMN. ATP + Riboflavin <=> ADP + FMN (R00549, EC 2.7.1.26). Catalysed by riboflavin kinase / FMN adenylyltransferase: ribF (FIU89_02990).
Step 9: FMN <=> FAD. ATP + FMN <=> Diphosphate + FAD (R00161, EC 2.7.7.2). Catalysed by riboflavin kinase / FMN adenylyltransferase: ribF.

[Reaction sequence 61 (genes listed for only part of it)]
Step 1: Glycine <=> L-Serine. Reaction R00945. No gene is listed for this step.
Step 2: L-Serine <=> Hydroxypyruvate. L-Serine + Glyoxylate <=> Hydroxypyruvate + Glycine (R00588, EC 2.6.1.45). Catalysed by alanine-glyoxylate transaminase / serine-glyoxylate transaminase / serine-pyruvate transaminase: FIU89_05885, FIU89_11575, FIU89_17520.
Step 3: Hydroxypyruvate <=> D-Glycerate. D-Glycerate + NAD+ <=> Hydroxypyruvate + NADH + H+ (R01388, EC 1.1.1.81). Catalysed by glyoxylate/hydroxypyruvate reductase: ghrA1 (FIU89_02710), ghrA2 (FIU89_05295).
Step 4: D-Glycerate <=> 2-Phospho-D-glycerate. D-Glycerate + ATP <=> 2-Phospho-D-glycerate + ADP (R08572, EC 2.7.1.165). Catalysed by glycerate 2-kinase: ttuD (FIU89_19400).
Step 5: 2-Phospho-D-glycerate <=> Phosphoenolpyruvate. Reaction R00658 (eno), as in step 2 of reaction sequence 12.
Step 6: Phosphoenolpyruvate <=> Oxaloacetate. Reaction R00345 (ppc), as in step 3 of reaction sequence 55.
Step 7: Oxaloacetate <=> (S)-Malate. Reaction R00342 (mdh2), as in step 10 of reaction sequence 4.
Step 8: (S)-Malate <=> L-Malyl-CoA. ATP + (S)-Malate + CoA <=> ADP + Orthophosphate + L-Malyl-CoA (R01256, EC 6.2.1.9). Catalysed by malate-CoA ligase subunit alpha: sucD3 (FIU89_11595); malate-CoA ligase subunit beta: sucC1 (FIU89_03745), sucC3 (FIU89_11590).
Step 9: L-Malyl-CoA <=> Glyoxylate. Reaction R00473 (mcl2), as in step 10 of reaction sequence 7.
Step 10: Glyoxylate <=> Glycine. Reaction R00588 (FIU89_05885, FIU89_11575, FIU89_17520), as in step 2 of reaction sequence 61.

[Reaction sequence 62 (genes listed for only part of it)]
Step 1: L-Leucine <=> 4-Methyl-2-oxopentanoate. L-Leucine + 2-Oxoglutarate <=> 4-Methyl-2-oxopentanoate + L-Glutamate (R01090, EC 2.6.1.42). Catalysed by branched-chain amino acid aminotransferase: ilvE2, ilvE3, ilvE4.
Step 2: 4-Methyl-2-oxopentanoate + Enzyme N6-(lipoyl)lysine => [Dihydrolipoyllysine-residue (2-methylpropanoyl)transferase] S-(3-methylbutanoyl)dihydrolipoyllysine. 4-Methyl-2-oxopentanoate + Thiamin diphosphate <=> 3-Methyl-1-hydroxybutyl-ThPP + CO2 (R07601, EC 1.2.4.4). Catalysed by 2-oxoisovalerate dehydrogenase E1 component: bfmBAB1 (FIU89_00840). Then: 3-Methyl-1-hydroxybutyl-ThPP + Enzyme N6-(lipoyl)lysine <=> [Dihydrolipoyllysine-residue (2-methylpropanoyl)transferase] S-(3-methylbutanoyl)dihydrolipoyllysine + Thiamin diphosphate (R07602, EC 1.2.4.4). Catalysed by 2-oxoisovalerate dehydrogenase E1 component: bfmBAB1.
Step 3: [Dihydrolipoyllysine-residue (2-methylpropanoyl)transferase] S-(3-methylbutanoyl)dihydrolipoyllysine <=> 3-Methylbutanoyl-CoA + Enzyme N6-(dihydrolipoyl)lysine. Reaction R04097. No gene is listed for this step.
Step 4: Enzyme N6-(dihydrolipoyl)lysine <=> Enzyme N6-(lipoyl)lysine. Reaction R07618 (lpd1, lpd2), as in step 6 of reaction sequence 4.
Step 5: From the product of step 3: 3-Methylbutanoyl-CoA <=> 3-Methylcrotonyl-CoA. 3-Methylbutanoyl-CoA + FAD <=> 3-Methylcrotonyl-CoA + FADH2 (R04095, EC 1.3.8.4, 1.3.8.7). Catalysed by acyl-CoA dehydrogenase: FIU89_06930; isovaleryl-CoA dehydrogenase: mmgC4 (FIU89_12375).
Step 6: 3-Methylcrotonyl-CoA <=> 3-Methylglutaconyl-CoA. ATP + 3-Methylcrotonyl-CoA + HCO3- <=> ADP + Orthophosphate + 3-Methylglutaconyl-CoA (R04138, EC 6.4.1.4). Catalysed by 3-methylcrotonyl-CoA carboxylase alpha subunit: accA3 (FIU89_12335); 3-methylcrotonyl-CoA carboxylase beta subunit: FIU89_12345.
Step 7: 3-Methylglutaconyl-CoA <=> (S)-3-Hydroxy-3-methylglutaryl-CoA. (S)-3-Hydroxy-3-methylglutaryl-CoA <=> 3-Methylglutaconyl-CoA + H2O (R02085, EC 4.2.1.18). Catalysed by methylglutaconyl-CoA hydratase: echA3 (FIU89_12315).
Step 8: (S)-3-Hydroxy-3-methylglutaryl-CoA <=> Acetoacetate. (S)-3-Hydroxy-3-methylglutaryl-CoA <=> Acetyl-CoA + Acetoacetate (R01360, EC 4.1.3.4). Catalysed by hydroxymethylglutaryl-CoA lyase: yngG (FIU89_12320).

[Reaction sequence 63 (genes listed for only part of it)]
Step 1: UDP-N-acetyl-alpha-D-glucosamine <=> UDP-3-O-(3-hydroxytetradecanoyl)-N-acetylglucosamine. (3R)-3-Hydroxytetradecanoyl-[acyl-carrier protein] + UDP-N-acetyl-alpha-D-glucosamine <=> Acyl-carrier protein + UDP-3-O-(3-hydroxytetradecanoyl)-N-acetylglucosamine (R04567, EC 2.3.1.129). Catalysed by UDP-N-acetylglucosamine acyltransferase: lpxA (FIU89_09745).
Step 2: UDP-3-O-(3-hydroxytetradecanoyl)-N-acetylglucosamine <=> UDP-3-O-(3-hydroxytetradecanoyl)-D-glucosamine. UDP-3-O-(3-hydroxytetradecanoyl)-N-acetylglucosamine + H2O <=> UDP-3-O-(3-hydroxytetradecanoyl)-D-glucosamine + Acetate (R04587, EC 3.5.1.108). Catalysed by UDP-3-O-[3-hydroxymyristoyl] N-acetylglucosamine deacetylase: lpxC (FIU89_12505).
Step 3: UDP-3-O-(3-hydroxytetradecanoyl)-D-glucosamine <=> UDP-2,3-bis(3-hydroxytetradecanoyl)glucosamine. UDP-3-O-(3-hydroxytetradecanoyl)-D-glucosamine + (3R)-3-Hydroxytetradecanoyl-[acyl-carrier protein] <=> UDP-2,3-bis(3-hydroxytetradecanoyl)glucosamine + Acyl-carrier protein (R04550, EC 2.3.1.191). Catalysed by UDP-3-O-[3-hydroxymyristoyl] glucosamine N-acyltransferase: lpxD (FIU89_10030).
Step 4: UDP-2,3-bis(3-hydroxytetradecanoyl)glucosamine <=> Lipid X. Reaction R04549. No gene is listed for this step.
Step 5: UDP-2,3-bis(3-hydroxytetradecanoyl)glucosamine + Lipid X <=> Lipid A disaccharide. UDP-2,3-bis(3-hydroxytetradecanoyl)glucosamine + Lipid X <=> UDP + Lipid A disaccharide (R04606, EC 2.4.1.182). Catalysed by lipid-A-disaccharide synthase: lpxB (FIU89_09755).
Step 6: Lipid A disaccharide <=> 2,3,2'3'-Tetrakis(3-hydroxytetradecanoyl)-D-glucosaminyl-1,6-beta-D-glucosamine 1,4'-bisphosphate. ATP + Lipid A disaccharide <=> ADP + 2,3,2'3'-Tetrakis(3-hydroxytetradecanoyl)-D-glucosaminyl-1,6-beta-D-glucosamine 1,4'-bisphosphate (R04657, EC 2.7.1.130). Catalysed by tetraacyldisaccharide 4'-kinase: lpxK (FIU89_01025).
Step 7: 2,3,2'3'-Tetrakis(3-hydroxytetradecanoyl)-D-glucosaminyl-1,6-beta-D-glucosamine 1,4'-bisphosphate <=> 3-Deoxy-D-manno-octulosonyl-lipid IV(A). 2,3,2'3'-Tetrakis(3-hydroxytetradecanoyl)-D-glucosaminyl-1,6-beta-D-glucosamine 1,4'-bisphosphate + CMP-3-deoxy-D-manno-octulosonate <=> 3-Deoxy-D-manno-octulosonyl-lipid IV(A) + CMP (R04658, EC 2.4.99.12). Catalysed by 3-deoxy-D-manno-octulosonic-acid transferase: waaA1 (FIU89_01030), waaA2 (FIU89_12425).
Step 8: 3-Deoxy-D-manno-octulosonyl-lipid IV(A) <=> KDO2-lipid IVA. 3-Deoxy-D-manno-octulosonyl-lipid IV(A) + CMP-3-deoxy-D-manno-octulosonate <=> KDO2-lipid IVA + CMP (R05074, EC 2.4.99.13). Catalysed by 3-deoxy-D-manno-octulosonic-acid transferase: waaA1, waaA2.
Step 9: KDO2-lipid IVA <=> Lauroyl-KDO2-lipid IV(A). Dodecanoyl-[acyl-carrier protein] + KDO2-lipid IVA <=> Lauroyl-KDO2-lipid IV(A) + Acyl-carrier protein (R05146, EC 2.3.1.241). Catalysed by Kdo2-lipid IVA lauroyltransferase/acyltransferase: htrB (FIU89_02030).
Step 10: Lauroyl-KDO2-lipid IV(A) <=> KDO2-lipid A. Reaction R05075. No gene is listed for this step.

[Reaction sequence 64 (genes listed for only part of it)]
Step 1: Malonyl-[acyl-carrier protein] <=> Malonyl-[acp] methyl ester. Reaction R09543. No gene is listed for this step.
Step 2: Malonyl-[acp] methyl ester <=> 3-Ketoglutaryl-[acp] methyl ester. Malonyl-[acp] methyl ester + Malonyl-[acyl-carrier protein] <=> 3-Ketoglutaryl-[acp] methyl ester + CO2 + Acyl-carrier protein (R10115, EC 2.3.1.179, 2.3.1.41). Catalysed by 3-oxoacyl-[acyl-carrier-protein] synthase I: fabB; 3-oxoacyl-[acyl-carrier-protein] synthase II: fabF1.
Step 3: 3-Ketoglutaryl-[acp] methyl ester <=> 3-Hydroxyglutaryl-[acp] methyl ester. 3-Ketoglutaryl-[acp] methyl ester + NADPH + H+ <=> 3-Hydroxyglutaryl-[acp] methyl ester + NADP+ (R10116, EC 1.1.1.100). Catalysed by 3-oxoacyl-[acyl-carrier protein] reductase: tsaC1, fabG4, fabG5, fabG7, fabG8, fabG9.
Step 4: 3-Hydroxyglutaryl-[acp] methyl ester <=> Enoylglutaryl-[acp] methyl ester. 3-Hydroxyglutaryl-[acp] methyl ester <=> Enoylglutaryl-[acp] methyl ester + H2O (R10117, EC 4.2.1.59). Catalysed by 3-hydroxyacyl-[acyl-carrier-protein] dehydratase: fabZ.
Step 5: Enoylglutaryl-[acp] methyl ester <=> Glutaryl-[acp] methyl ester. Enoylglutaryl-[acp] methyl ester + NADPH + H+ <=> Glutaryl-[acp] methyl ester + NADP+ (R10118, EC 1.3.1.10). Catalysed by enoyl-[acyl-carrier protein] reductase I: fabI1, fabI2.
Step 6: Glutaryl-[acp] methyl ester <=> 3-Ketopimeloyl-[acp] methyl ester. Glutaryl-[acp] methyl ester + Malonyl-[acyl-carrier protein] <=> 3-Ketopimeloyl-[acp] methyl ester + CO2 + Acyl-carrier protein (R10119, EC 2.3.1.179, 2.3.1.41). Catalysed by 3-oxoacyl-[acyl-carrier-protein] synthase I: fabB; 3-oxoacyl-[acyl-carrier-protein] synthase II: fabF1.
Step 7: 3-Ketopimeloyl-[acp] methyl ester <=> 3-Hydroxypimeloyl-[acp] methyl ester. 3-Ketopimeloyl-[acp] methyl ester + NADPH + H+ <=> 3-Hydroxypimeloyl-[acp] methyl ester + NADP+ (R10120, EC 1.1.1.100). Catalysed by 3-oxoacyl-[acyl-carrier protein] reductase: tsaC1, fabG4, fabG5, fabG7, fabG8, fabG9.
Step 8: 3-Hydroxypimeloyl-[acp] methyl ester <=> Enoylpimeloyl-[acp] methyl ester. 3-Hydroxypimeloyl-[acp] methyl ester <=> Enoylpimeloyl-[acp] methyl ester + H2O (R10121, EC 4.2.1.59). Catalysed by 3-hydroxyacyl-[acyl-carrier-protein] dehydratase: fabZ.
Step 9: Enoylpimeloyl-[acp] methyl ester <=> Pimeloyl-[acyl-carrier protein] methyl ester. Enoylpimeloyl-[acp] methyl ester + NADPH + H+ <=> Pimeloyl-[acyl-carrier protein] methyl ester + NADP+ (R10122, EC 1.3.1.10). Catalysed by enoyl-[acyl-carrier protein] reductase I: fabI1, fabI2.
Step 10: Pimeloyl-[acyl-carrier protein] methyl ester <=> Pimeloyl-[acyl-carrier protein]. Reaction R09725. No gene is listed for this step.

[Reaction sequence 65]
Step 1: L-Glutamine <=> Carbamoyl phosphate. 2 ATP + L-Glutamine + HCO3- + H2O <=> 2 ADP + Orthophosphate + L-Glutamate + Carbamoyl phosphate (R00575, EC 6.3.5.5). Catalysed by carbamoyl-phosphate synthase large subunit: carB (FIU89_16085); carbamoyl-phosphate synthase small subunit: carA (FIU89_13195).
Step 2: Carbamoyl phosphate <=> N-Carbamoyl-L-aspartate. Carbamoyl phosphate + L-Aspartate <=> Orthophosphate + N-Carbamoyl-L-aspartate (R01397, EC 2.1.3.2). Catalysed by aspartate carbamoyltransferase catalytic subunit: pyrB (FIU89_02515).
Step 3: N-Carbamoyl-L-aspartate <=> (S)-Dihydroorotate. (S)-Dihydroorotate + H2O <=> N-Carbamoyl-L-aspartate (R01993, EC 3.5.2.3). Catalysed by dihydroorotase: pyrC1 (FIU89_02535), pyrC2 (FIU89_11855).
Step 4: (S)-Dihydroorotate <=> Orotate. (S)-Dihydroorotate + Quinone <=> Orotate + Hydroquinone (R01868, EC 1.3.5.2). Catalysed by dihydroorotate dehydrogenase: pyrD (FIU89_04670).
Step 5: Orotate + 5-Phospho-alpha-D-ribose 1-diphosphate <=> Orotidine 5'-phosphate. Orotidine 5'-phosphate + Diphosphate <=> Orotate + 5-Phospho-alpha-D-ribose 1-diphosphate (R01870, EC 2.4.2.10). Catalysed by orotate phosphoribosyltransferase: pyrE (FIU89_11860).
Step 6: Orotidine 5'-phosphate <=> UMP. Orotidine 5'-phosphate <=> UMP + CO2 (R00965, EC 4.1.1.23). Catalysed by orotidine-5'-phosphate decarboxylase: pyrF (FIU89_19050).

[Reaction sequence 66 (genes listed for only part of it)]
Step 1: Chorismate <=> 4-Hydroxybenzoate. Reaction R01302. No gene is listed for this step.
Step 2: 4-Hydroxybenzoate + all-trans-Polyprenyl diphosphate <=> 4-Hydroxy-3-polyprenylbenzoate. all-trans-Polyprenyl diphosphate + 4-Hydroxybenzoate <=> 4-Hydroxy-3-polyprenylbenzoate + Diphosphate (R05000, EC 2.5.1.39). Catalysed by 4-hydroxybenzoate polyprenyltransferase: ubiA (FIU89_02575).
Step 3: 4-Hydroxy-3-polyprenylbenzoate <=> 2-Polyprenylphenol. Reaction R04985. No gene is listed for this step.
Step 4: 2-Polyprenylphenol <=> 2-Polyprenyl-6-hydroxyphenol. Reaction R08768. No gene is listed for this step.
Step 5: 2-Polyprenyl-6-hydroxyphenol <=> 2-Polyprenyl-6-methoxyphenol. 2-Polyprenyl-6-hydroxyphenol + S-Adenosyl-L-methionine <=> 2-Polyprenyl-6-methoxyphenol + S-Adenosyl-L-homocysteine (R08769, EC 2.1.1.222). Catalysed by 2-polyprenyl-6-hydroxyphenyl methylase / 3-demethylubiquinone-9 3-methyltransferase: ubiG1 (FIU89_00760), ubiG2 (FIU89_20555).
Step 6: 2-Polyprenyl-6-methoxyphenol <=> 2-Methoxy-6-all-trans-polyprenyl-1,4-benzoquinol. 2-Polyprenyl-6-methoxyphenol + Oxygen <=> 2-Methoxy-6-all-trans-polyprenyl-1,4-benzoquinol + H2O (R12658, EC 1.14.13.-). Catalysed by 2-octaprenyl-6-methoxyphenol hydroxylase: ubiH (FIU89_01615), ubiI (FIU89_13170).
Step 7: 2-Methoxy-6-all-trans-polyprenyl-1,4-benzoquinol <=> 5-Methoxy-2-methyl-3-(all-trans-polyprenyl)benzene-1,4-diol. S-Adenosyl-L-methionine + 2-Methoxy-6-all-trans-polyprenyl-1,4-benzoquinol <=> S-Adenosyl-L-homocysteine + 5-Methoxy-2-methyl-3-(all-trans-polyprenyl)benzene-1,4-diol (R09737, EC 2.1.1.201). Catalysed by demethylmenaquinone methyltransferase / 2-methoxy-6-polyprenyl-1,4-benzoquinol methylase: ubiE3 (FIU89_20880).
Step 8: 5-Methoxy-2-methyl-3-(all-trans-polyprenyl)benzene-1,4-diol <=> 3-Demethylubiquinol. Reaction R12067. No gene is listed for this step.
Step 9: 3-Demethylubiquinol <=> Ubiquinol. S-Adenosyl-L-methionine + 3-Demethylubiquinol <=> S-Adenosyl-L-homocysteine + Ubiquinol (R12657, EC 2.1.1.64). Catalysed by 2-polyprenyl-6-hydroxyphenyl methylase / 3-demethylubiquinone-9 3-methyltransferase: ubiG1, ubiG2.

[Reaction sequence 67 (genes listed for only part of it)]
Step 1: D-Erythrose 4-phosphate <=> 4-Phospho-D-erythronate. Reaction R01825. No gene is listed for this step.
Step 2: 4-Phospho-D-erythronate <=> 2-Oxo-3-hydroxy-4-phosphobutanoate. Reaction R04210. No gene is listed for this step.
Step 3: 2-Oxo-3-hydroxy-4-phosphobutanoate <=> O-Phospho-4-hydroxy-L-threonine. O-Phospho-4-hydroxy-L-threonine + 2-Oxoglutarate <=> 2-Oxo-3-hydroxy-4-phosphobutanoate + L-Glutamate (R05085, EC 2.6.1.52). Catalysed by phosphoserine aminotransferase: serC.
Step 4: O-Phospho-4-hydroxy-L-threonine <=> 2-Amino-3-oxo-4-phosphonooxybutyrate. O-Phospho-4-hydroxy-L-threonine + NAD+ <=> 2-Amino-3-oxo-4-phosphonooxybutyrate + NADH + H+ (R05681, EC 1.1.1.262). Catalysed by 4-hydroxythreonine-4-phosphate dehydrogenase: pdxA (FIU89_08535).
Step 5: 2-Amino-3-oxo-4-phosphonooxybutyrate <=> 3-Amino-2-oxopropyl phosphate. 2-Amino-3-oxo-4-phosphonooxybutyrate <=> 3-Amino-2-oxopropyl phosphate + CO2 (R07406, EC 1.1.1.262). Catalysed by 4-hydroxythreonine-4-phosphate dehydrogenase: pdxA.
Step 6: 3-Amino-2-oxopropyl phosphate <=> Pyridoxine phosphate. 3-Amino-2-oxopropyl phosphate + 1-Deoxy-D-xylulose 5-phosphate <=> Pyridoxine phosphate + Orthophosphate + 2 H2O (R05838, EC 2.6.99.2). Catalysed by pyridoxine 5-phosphate synthase: pdxJ (FIU89_17675).

This pathway is Metabolic pathways - Roseovarius sp. THAF27.
KEGG pathway roh01100
